357544.13 (emmamglass/PATHGENN): Purine metabolism
Organism: Helicobacter pylori HPAG1
59 reactions and 40 genes.
The model file names no subsystems; reactions are grouped by the subsystem or pathway that their identifiers have in BiGG, VMH, KEGG or MetaCyc, so a group may be only a fragment of its pathway.
Gene identifiers with a prefix, such as syf:Synpcc7942_2454, appear to be sequence matches in KEGG and can belong to other species.

- Guanine + PRPP → GMP + PPi + H+ in the cytosol. Diphosphate 5-Phospho-Alpha-D-Ribosyltransferase (EC 2.4.2.22, 2.4.2.7, 2.4.2.8), encoded by syf:Synpcc7942_2454 or hpa:HPAG1_0719 or hpa:HPAG1_0551.
- NADPH + 2 H+ + GMP → IMP + NADP + NH3 in the cytosol. Inosine-5'-Phosphate:Nadp+ Oxidoreductase (Aminating) (EC 1.6.6.8, 1.7.1.7), encoded by hpa:HPAG1_0838.
- H2O + NAD + IMP ⇌ XMP + NADH + H+ in the cytosol. IMP dehydrogenase (EC 1.1.1.205), encoded by hpa:HPAG1_0815.
- ATP + NH3 + XMP → PPi + AMP + 3 H+ + GMP in the cytosol. Gmp Synthetase (EC 6.3.4.1, 6.3.5.2), encoded by hpa:HPAG1_0983.
- ATP + H+ + GMP ⇌ ADP + GDP in the cytosol. Guanylate Kinase (EC 2.7.4.8), encoded by hpa:HPAG1_0324.
- H2O + GMP ⇌ Phosphate + Guanosine in the cytosol. 5'-AMP nucleotidase (EC 3.1.3.5), encoded by hpa:HPAG1_0911 or tnr:Thena_1171.
- H2O + ATP + L-Glutamine + XMP → PPi + AMP + L-Glutamate + 3 H+ + GMP in the cytosol. GMP synthase (EC 6.3.5.2), encoded by hpa:HPAG1_0983.
- H2O + XMP → Phosphate + Xanthosine in the cytosol. Xanthosine 5'-Phosphate Phosphohydrolase (EC 3.1.3.5), encoded by hpa:HPAG1_0911 or tnr:Thena_1171.
- H2O + IMP ⇌ Phosphate + Inosine in the cytosol. 5'-AMP nucleotidase (EC 3.1.3.5, 3.1.3.99), encoded by hpa:HPAG1_0911 or tnr:Thena_1171.
- GTP + L-Aspartate + IMP → Adenylosuccinate + Phosphate + GDP + 2 H+ in the cytosol. ADENYLOSUCCINATE-SYNTHASE-RXN (EC 6.3.4.4), encoded by hpa:HPAG1_0257.
- Adenylosuccinate ⇌ AMP + Fumarate in the cytosol. 6-N-(1,2-dicarboxyethyl)AMP AMP-lyase (EC 4.3.2.2), encoded by hpa:HPAG1_1051.
- SAICAR ⇌ Fumarate + AICAR in the cytosol. 6-N-(1,2-Dicarboxyethyl)Amp Amp-Lyase (EC 4.3.2.2), encoded by hpa:HPAG1_1051.
- 5-Amino-4-imidazolecarboxyamide + PRPP → AICAR + PPi + H+ in the cytosol. 1-(5'-Phosphoribosyl)-5-Amino-4-Imidazolecarboxamide:Pyrophosphate Phosphoribosyltransferase (EC 2.4.2.7), encoded by syf:Synpcc7942_2454 or hpa:HPAG1_0551.
- H2O + ATP → ADP + Phosphate + H+ in the cytosol. 3.6.4.9-RXN (EC 3.6.1.15, 3.6.1.3, 3.6.1.5), encoded by hpa:HPAG1_0375 or abt:ABED_0456 or mmet:MCMEM_1767 or hpa:HPAG1_1409.
- 2',3'-Cyclic GMP + H2O ⇌ Gp + H+ in the cytosol. 2',3'-Cyclic GMP 3'-nucleotidohydrolase (EC 3.1.4.16), encoded by hpa:HPAG1_0104.
- H2O + Gp → Guanosine + Phosphate in the cytosol. 3'-nucleotidase (GMP) (EC 3.1.3.6), encoded by hpa:HPAG1_0104.
- 2',3'-Cyclic AMP + H2O ⇌ 3'-AMP + H+ in the cytosol. 2',3'-Cyclic AMP 3'-nucleotidohydrolase (EC 3.1.4.16), encoded by hpa:HPAG1_0104.
- H2O + 3'-AMP → Adenosine + Phosphate in the cytosol. 3'-Adenosine monophosphate phosphohydrolase (EC 3.1.3.6), encoded by hpa:HPAG1_0104.
- Phosphate + Adenosine ⇌ Adenine + Ribose 1-phosphate in the cytosol. Purine Nucleoside Phosphorylase (EC 2.4.2.1), encoded by grl:LPB144_01320 or hpa:HPAG1_1117.
- Adenine + PRPP → PPi + AMP + H+ in the cytosol. ADENPRIBOSYLTRAN-RXN (EC 2.4.2.7, 2.4.2.8), encoded by syf:Synpcc7942_2454 or hpa:HPAG1_0551.
- Adenine + deoxyribose-1-phosphate → Deoxyadenosine + Phosphate in the cytosol. Deoxyadenosine:orthophosphate ribosyltransferase (EC 2.4.2.1), encoded by grl:LPB144_01320 or hpa:HPAG1_1117.
- HYXN + Ribose 1-phosphate → Inosine + Phosphate in the cytosol. Inosine:Phosphate Alpha-D-Ribosyltransferase (EC 2.4.2.1, 2.4.2.15), encoded by grl:LPB144_01320 or hpa:HPAG1_1117.
- XAN + Ribose 1-phosphate → Xanthosine + Phosphate in the cytosol. Xanthosine:Orthophosphate Ribosyltransferase (EC 2.4.2.-, 2.4.2.1), encoded by grl:LPB144_01320 or hpa:HPAG1_1117.
- Guanine + Ribose 1-phosphate → Phosphate + Guanosine in the cytosol. Purine Nucleoside Phosphorylase (EC 2.4.2.1, 2.4.2.15), encoded by grl:LPB144_01320 or hpa:HPAG1_1117.
- ATP → cAMP + PPi + H+ in the cytosol. Adenylate Cyclase, Nucleus (EC 4.6.1.1), encoded by lep:Lepto7376_4199 or oni:Osc7112_4342.
- H2O + cAMP → AMP + H+ in the cytosol. Adenosine 3',5'-Phosphate 5'-Nucleotidohydrolase, Nucleus (EC 3.1.4.17, 3.1.4.53), encoded by nga:Ngar_c25140.
- GTP → cGMP + PPi + H+ in the cytosol. Guanylate Cyclase, Nucleus (EC 4.6.1.1, 4.6.1.2), encoded by lep:Lepto7376_4199 or oni:Osc7112_4342.
- APS + PPi → Sulfate + ATP in the cytosol. Sulfate Adenylyltransferase (EC 2.7.7.4), encoded by bra:BRADO1063 or aol:S58_11700 or pmob:HG718_01310 or ahu:A6A40_03165 or ccoi:YSU_00810 or fla:SY85_11130.
- ATP + APS ⇌ 3-phosphoadenylylsulfate + ADP + H+ in the cytosol. Adenylylsulfate Kinase (EC 2.7.1.25), encoded by bra:BRADO1063 or aol:S58_11700 or pmob:HG718_01310 or ahu:A6A40_03165.
- deoxyribose-1-phosphate + Guanine → Deoxyguanosine + Phosphate in the cytosol. Deoxyguanosine:orthophosphate ribosyltransferase (EC 2.4.2.1, 2.4.2.4), encoded by grl:LPB144_01320 or hpa:HPAG1_1117.
- HYXN + deoxyribose-1-phosphate → Deoxyinosine + Phosphate in the cytosol. Deoxyinosine:orthophosphate ribosyltransferase (EC 2.4.2.1, 2.4.2.4), encoded by grl:LPB144_01320 or hpa:HPAG1_1117.
- ATP + APS → AppppA + Sulfate + H+ in the cytosol. APS:ATP adenylyltransferase (EC 2.7.7.53), encoded by trl:A3L10_05800 or hpz:HPKB_0607.
- ATP + ADP → Phosphate + H+ + AppppA in the cytosol. ADP:ATP adenylyltransferase (EC 2.7.7.53), encoded by trl:A3L10_05800 or hpz:HPKB_0607.
- 5-Phosphoribosylamine + ATP + Glycine → GAR + ADP + Phosphate + H+ in the cytosol. Phosphoribosylglycinamide Synthetase (EC 6.3.4.13), encoded by hpa:HPAG1_1158.
- ADPribose + H2O → AMP + 2 H+ + ribose-5-phosphate in the cytosol. Adp-Ribose Pyrophosphatase (EC 3.6.1.-, 3.6.1.13, 3.6.1.21), encoded by ndo:DDD_3093.
- PRPP + XAN → PPi + H+ + XMP in the cytosol. Xmp:Pyrophosphate Phosphoribosyltransferase (EC 2.4.2.22, 2.4.2.8), encoded by hpa:HPAG1_0719.
- GDP + trdrd ⇌ dGDP + H2O + trdox in the cytosol. 2'-Deoxyguanosine 5'-diphosphate:oxidized-thioredoxin (EC 1.17.4.1), encoded by hpa:HPAG1_1029 or hpa:HPAG1_0662.
- ATP + H+ + dGMP ⇌ ADP + dGDP in the cytosol. Dgmp Phosphotransferase (EC 2.7.4.12, 2.7.4.8), encoded by hpa:HPAG1_0324.
- ATP + dGDP ⇌ ADP + dGTP in the cytosol. Dgdp Phosphotransferase (EC 2.7.4.6), encoded by hpa:HPAG1_0192.
- dGTP + H2O → dGMP + PPi + 2 H+ in the cytosol. 2'-Deoxyguanosine 5'-triphosphate diphosphohydrolase (EC 3.6.1.-, 3.6.1.19), encoded by hhm:BN341_17700.
- H2O + dGMP → Phosphate + Deoxyguanosine in the cytosol. 2'-Deoxyguanosine 5'-monophosphate phosphohydrolase (EC 3.1.3.5), encoded by hsd:SD1D_2073 or hpa:HPAG1_0911 or tnr:Thena_1171.
- ADP + trdrd ⇌ dADP + H2O + trdox in the cytosol. 2'-Deoxyadenosine 5'-diphosphate:oxidized-thioredoxin (EC 1.17.4.1), encoded by hpa:HPAG1_1029 or hpa:HPAG1_0662.
- ATP + dADP ⇌ dATP + ADP in the cytosol. Dadp Phosphotransferase (EC 2.7.4.6), encoded by hpa:HPAG1_0192.
- ATP + H+ + dAMP ⇌ ADP + dADP in the cytosol. Atp:Damp Phosphotransferase (EC 2.7.4.11, 2.7.4.3), encoded by hpa:HPAG1_0599.
- ATP + GTP ⇌ AMP + 2 H+ + Guanosine 5'-triphosphate,3'-diphosphate in the cytosol. Gtp Diphosphokinase (EC 2.7.6.5), encoded by hpa:HPAG1_0760.
- Guanosine 5'-triphosphate,3'-diphosphate + H2O → Guanosine 3',5'-bis(diphosphate) + Phosphate + H+ in the cytosol. Guanosine-5'-Triphosphate,3'-Diphosphate Pyrophosphatase (EC 3.6.1.11, 3.6.1.40), encoded by hpa:HPAG1_0280.
- H2O + Guanosine 3',5'-bis(diphosphate) → PPi + GDP in the cytosol. Guanosine-3',5'-bis(diphosphate) 3'-pyrophosphohydrolase (EC 3.1.7.2), encoded by hpa:HPAG1_0760.
- XTP + H2O → PPi + 2 H+ + XMP in the cytosol. XTP pyrophosphohydrolase (EC 3.6.1.-, 3.6.1.19, 3.6.1.66), encoded by hhm:BN341_17700.
- H2O + GTP → PPi + 2 H+ + GMP in the cytosol. GTP diphosphohydrolase (diphosphate-forming) (EC 3.6.1.19, 3.6.1.8), encoded by hhm:BN341_17700.
- dAMP + H2O → Phosphate + Deoxyadenosine in the cytosol. 2'-Deoxyadenosine 5'-monophosphate phosphohydrolase (EC 3.1.3.5), encoded by hsd:SD1D_2073 or hpa:HPAG1_0911 or tnr:Thena_1171.
- IDP + ATP ⇌ ADP + ITP in the cytosol. ATP:IDP phosphotransferase (EC 2.7.4.6), encoded by hpa:HPAG1_0192.
- ITP + H2O → PPi + 2 H+ + IMP in the cytosol. Inosine 5'-triphosphate pyrophosphohydrolase (EC 3.6.1.-, 3.6.1.19, 3.6.1.8), encoded by hhm:BN341_17700.
- →. ATP:ADP phosphatransferase, encoded by hpa:HPAG1_0192. Closed in the default model.
- ATP + GDP ⇌ ADP + GTP in the cytosol. Gdp Phosphotransferase (EC 2.7.4.6), encoded by hpa:HPAG1_0192.
- dIDP + ATP ⇌ dITP + ADP in the cytosol. Atp:Didp Phosphotransferase (EC 2.7.4.6), encoded by hpa:HPAG1_0192.
- dITP + H2O → dIMP + PPi + 2 H+ in the cytosol. 2'-Deoxyinosine-5'-triphosphate pyrophosphohydrolase (EC 3.6.1.-, 3.6.1.19), encoded by hhm:BN341_17700.
- (S)-(+)-allantoin + H2O → Allantoate + H+ in the cytosol. Allantoinase (EC 3.5.2.5), encoded by elq:Ga0102493_11601.
- H2O + AMP → Phosphate + Adenosine in the cytosol. 5'-Nucleotidase (EC 3.1.3.5), encoded by hpa:HPAG1_0911 or tnr:Thena_1171.
- ATP + AMP + H+ ⇌ 2 ADP in the cytosol. Adenylokinase (EC 2.7.4.3), encoded by hpa:HPAG1_0599.